MLST in Pseudomonas aeruginosa PAO1
Subsystem of Pseudomonas aeruginosa PAO1 SEED model (binfalse/BiVeS-SBML), a genome-scale metabolic model of Pseudomonas aeruginosa PAO1. It holds 5 reactions and 5 genes.

1. Acetyl-CoA:orthophosphate acetyltransferase (rxn00173), EC 2.3.1.8
   Phosphate + Acetyl-CoA + H+ ⇌ CoA + Acetylphosphate  (cytosol)
   Genes: peg.836

2. ATP:(d)GMP phosphotransferase (rxn01509), EC 2.7.4.8
   ATP + dGMP ⇌ ADP + dGDP  (cytosol)
   Genes: (peg.3373) or (peg.5333)

3. ATP:(d)GMP phosphotransferase (rxn00239), EC 2.7.4.8
   ATP + GMP ⇌ ADP + GDP  (cytosol)
   Genes: (peg.3373) or (peg.5333)

4. D-Glyceraldehyde-3-phosphate ketol-isomerase (rxn00747), EC 5.3.1.1
   Glyceraldehyde3-phosphate ⇌ Glycerone-phosphate  (cytosol)
   Genes: peg.4746

5. ATP:carbamate phosphotransferase (rxn00114), EC 2.7.2.2
   ATP + CO2 + NH3 ⇌ ADP + H+ + Carbamoylphosphate  (cytosol)
   Genes: peg.5170

Genes: peg.836, peg.3373, peg.5333, peg.4746, peg.5170